One subsystem of myb71 (jotech/gapseq), a genome-scale metabolic model of an organism or community that the file does not name: 5 reactions and 10 genes.

- NAD + 2-Hydroxycyclohexane-1-carboxyl-CoA ⇌ H+ + NADH + 2-Oxocyclohexane-1-carbonyl-CoA in the cytosol. rxn03864 (EC 1.1.1.-), encoded by MYb71_1_1676 or MYb71_3_178.
- H2O + 2-Oxocyclohexane-1-carbonyl-CoA → 2 H+ + Pimeloyl-CoA in the cytosol. rxn03871 (EC 3.1.2.-), encoded by MYb71_2_1233.
- CoA + 3-Ketopimelyl-CoA ⇌ Acetyl-CoA + Glutaryl-CoA in the cytosol. dicarboxylate 3oxoacyl-coa thiolase (c7:0) (EC 2.3.1.-), encoded by MYb71_1_2294 or MYb71_2_1084 or MYb71_2_1229 or MYb71_2_2096.
- 2-Hydroxycyclohexane-1-carboxyl-CoA → H2O + Cyclohex-1-ene-1-carboxyl-CoA in the cytosol. rxn03879 (EC 4.2.1.-), encoded by MYb71_1_2749.
- H2O + 6-Carboxyhex-2-enoyl-CoA ⇌ 3-Hydroxypimelyl-CoA in the cytosol. dicarboxylate enoyl-coa hydratase (c7:0) (EC 4.2.1.-), encoded by MYb71_2_1230 or MYb71_2_815.

Subsystem: benzoyl-CoA degradation III (anaerobic)